De Novo Triacylglycerol Biosynthesis TG(22:0/22:0/22:1(13Z)) (SMP0092261, PW093282)

Organism: Rattus norvegicus
Category: Metabolic
Propagated by homology from PW020471

Reactions and transport
1. NADH + Dihydroxyacetone phosphate + Hydrogen Ion => NAD + Glycerol 3-phosphate; catalyst: Glycerol-3-phosphate dehydrogenase [NAD(+)], cytoplasmic (Gpd1l)
2. Docosanoyl-CoA + Glycerol 3-phosphate => Coenzyme A + LPA(22:0/0:0); catalyst: Glycerol-3-phosphate acyltransferase 2, mitochondrial (Gpat2)
3. Transport: LPA(22:0/0:0) [Mitochondrial Outer Membrane] => LPA(22:0/0:0) [Endoplasmic Reticulum Membrane]
4. Docosanoyl-CoA + LPA(22:0/0:0) => Coenzyme A + PA(22:0/22:0); catalyst: 1-acylglycerol-3-phosphate O-acyltransferase 1
5. PA(22:0/22:0) + Water => DG(22:0/22:0/0:0) + Phosphate; catalyst: Lipin 2
6. DG(22:0/22:0/0:0) + Erucoyl-CoA => TG(22:0/22:0/22:1(13Z)) + Coenzyme A; catalyst: Diacylglycerol O-acyltransferase (Dgat1)

Linked pathways
Glycolysis via Dihydroxyacetone phosphate

Proteins
Glycerol-3-phosphate dehydrogenase [NAD(+)] (Gpd1l, D3ZAP9); Glycerol-3-phosphate acyltransferase 2, mitochondrial (Gpat2, D3ZI76); 1-acylglycerol-3-phosphate O-acyltransferase 1; Lipin 2; Diacylglycerol O-acyltransferase 1 (Dgat1, Q9ERM3)

Metabolites
Coenzyme A; DG(22:0/22:0/0:0); Dihydroxyacetone phosphate; Docosanoyl-CoA; Erucoyl-CoA; Glycerol 3-phosphate; Hydrogen Ion; LPA(22:0/0:0); NAD; NADH; PA(22:0/22:0); Phosphate; TG(22:0/22:0/22:1(13Z)); Water

Description
A triglyceride (TG, triacylglycerol, TAG, or triacylglyceride) is an ester derived from glycerol and three fatty acids. Triglycerides are the main constituents of body fat in humans and other animals, as well as vegetable fat. They are also present in the blood to enable the bidirectional transference of adipose fat and blood glucose from the liver, and are a major component of human skin oils (Wikipedia). De novo biosynthesis of triglycerides is also known as the phosphatidic acid pathway, and it is mainly associated with the liver and adipose tissue. All membrane-localized enzymes are coloured dark green in the image. First, dihydroxyacetone phosphate (or glycerone phosphate) from glycolysis is used by the cytosolic enzyme glycerol-3-phosphate dehydrogenase [NAD(+)] to synthesize sn-glycerol 3-phosphate. Second, the mitochondrial outer membrane enzyme glycerol-3-phosphate acyltransferase esterifies an acyl-group to the sn-1 position of sn-glycerol 3-phosphate to form 1-acyl-sn-glycerol 3-phosphate (lysophosphatidic acid or LPA). The next three steps are localized to the endoplasmic reticulum membrane. The enzyme 1-acyl-sn-glycerol-3-phosphate acyltransferase converts LPA into phosphatidic acid (1,2-diacyl-sn-glycerol 3-phosphate) by esterifying an acyl-group to the sn-2 position of the glycerol backbone. Next, magnesium-dependent phosphatidate phosphatase catalyzes the conversion of phosphatidic acid into diacylglycerol. Last, the enzyme diacylglycerol O-acyltransferase synthesizes triacylglycerol from diacylglycerol and a fatty acyl-CoA.